# Nucleotide metabolism - Arthrobacter sp. PAMC25564
KEGG pathway artp01232
Organism: Arthrobacter sp. PAMC25564 (Prokaryotes > Bacteria > Actinomycetota > Arthrobacter)
Genes are placed on KEGG's reference pathway by orthology. The organism may not use every step.
Class: Pathway map

Deoxyribonucleotide biosynthesis, ADP/GDP/CDP/UDP => dATP/dGTP/dCTP/dUTP (module M00053, complete in this genome)
1) ADP => dADP. dADP + Thioredoxin disulfide + H2O <=> Thioredoxin + ADP (R02017, EC 1.17.4.1). Catalysed by ribonucleoside-diphosphate reductase alpha chain: nrdE (E5206_10755); ribonucleoside-diphosphate reductase beta chain: nrdF (E5206_10760).
2) dADP <=> dATP. ATP + dADP <=> ADP + dATP (R01137, EC 2.7.4.6). Catalysed by nucleoside-diphosphate kinase: E5206_10580.
3) New starting compound: GDP => dGDP. dGDP + Thioredoxin disulfide + H2O <=> GDP + Thioredoxin (R02019, EC 1.17.4.1). Catalysed by ribonucleoside-diphosphate reductase alpha chain: nrdE; ribonucleoside-diphosphate reductase beta chain: nrdF.
4) dGDP <=> dGTP. ATP + dGDP <=> ADP + dGTP (R01857, EC 2.7.4.6). Catalysed by nucleoside-diphosphate kinase: E5206_10580.
5) New starting compound: CDP => dCDP. dCDP + Thioredoxin disulfide + H2O <=> Thioredoxin + CDP (R02024, EC 1.17.4.1). Catalysed by ribonucleoside-diphosphate reductase alpha chain: nrdE; ribonucleoside-diphosphate reductase beta chain: nrdF.
6) dCDP <=> dCTP. ATP + dCDP <=> ADP + dCTP (R02326, EC 2.7.4.6). Catalysed by nucleoside-diphosphate kinase: E5206_10580.
7) New starting compound: UDP <=> dUDP. dUDP + Thioredoxin disulfide + H2O <=> Thioredoxin + UDP (R02018, EC 1.17.4.1). Catalysed by ribonucleoside-diphosphate reductase alpha chain: nrdE; ribonucleoside-diphosphate reductase beta chain: nrdF.
8) dUDP <=> dUTP. ATP + dUDP <=> ADP + dUTP (R02331, EC 2.7.4.6). Catalysed by nucleoside-diphosphate kinase: E5206_10580.

Pyrimidine deoxyribonucleotide biosynthesis, UDP => dTTP (module M00938, complete in this genome)
1) UDP <=> dUDP. Reaction R02018 (nrdE, nrdF), as in step 7 of module M00053.
2) dUDP <=> dUTP. Reaction R02331 (E5206_10580), as in step 8 of module M00053.
3) dUTP => dUMP. dUTP + H2O <=> dUMP + Diphosphate (R02100, EC 3.6.1.23). Catalysed by dUTP diphosphatase: E5206_15280.
4) dUMP => dTMP. dUMP + 5,10-Methylenetetrahydrofolate <=> Dihydrofolate + dTMP (R02101, EC 2.1.1.45). Catalysed by thymidylate synthase: E5206_06855.
5) dTMP => dTDP. ATP + dTMP <=> ADP + dTDP (R02094, EC 2.7.4.9). Catalysed by dTMP kinase: E5206_00010.
6) dTDP <=> dTTP. ATP + dTDP <=> ADP + dTTP (R02093, EC 2.7.4.6). Catalysed by nucleoside-diphosphate kinase: E5206_10580.

Guanine ribonucleotide biosynthesis, IMP => GDP,GTP (module M00050, complete in this genome)
1) IMP => Xanthosine 5'-phosphate. IMP + NAD+ + H2O <=> Xanthosine 5'-phosphate + NADH + H+ (R01130, EC 1.1.1.205). Catalysed by IMP dehydrogenase: guaB (E5206_07445), E5206_07455.
2) Xanthosine 5'-phosphate => GMP. ATP + Xanthosine 5'-phosphate + Ammonia <=> AMP + Diphosphate + GMP (R01230, EC 6.3.5.2). Catalysed by GMP synthase (glutamine-hydrolysing): guaA (E5206_07480), E5206_12435, E5206_16990. Alternatively: ATP + Xanthosine 5'-phosphate + L-Glutamine + H2O <=> AMP + Diphosphate + GMP + L-Glutamate (R01231, EC 6.3.5.2). Catalysed by GMP synthase (glutamine-hydrolysing): guaA, E5206_12435, E5206_16990.
3) GMP <=> GDP. ATP + GMP <=> ADP + GDP (R00332, EC 2.7.4.8). Catalysed by guanylate kinase: E5206_11905.
4) GDP <=> GTP. ATP + GDP <=> ADP + GTP (R00330, EC 2.7.4.6). Catalysed by nucleoside-diphosphate kinase: E5206_10580.

Pyrimidine ribonucleotide biosynthesis, UMP => UDP/UTP,CDP/CTP (module M00052, complete in this genome)
1) UMP <=> UDP. ATP + UMP <=> ADP + UDP (R00158, EC 2.7.4.22). Catalysed by uridylate kinase: E5206_16640.
2) UDP <=> UTP. ATP + UDP <=> ADP + UTP (R00156, EC 2.7.4.6). Catalysed by nucleoside-diphosphate kinase: E5206_10580.
3) UTP => CTP. ATP + UTP + Ammonia <=> ADP + Orthophosphate + CTP (R00571, EC 6.3.4.2). Catalysed by CTP synthase: E5206_15840. Alternatively: ATP + UTP + L-Glutamine + H2O <=> ADP + Orthophosphate + CTP + L-Glutamate (R00573, EC 6.3.4.2). Catalysed by CTP synthase: E5206_15840.
4) CTP <=> CDP. ATP + CDP <=> ADP + CTP (R00570, EC 2.7.4.6). Catalysed by nucleoside-diphosphate kinase: E5206_10580.

Adenine ribonucleotide biosynthesis, IMP => ADP,ATP (module M00049, complete in this genome)
1) IMP => N6-(1,2-Dicarboxyethyl)-AMP. GTP + IMP + L-Aspartate <=> GDP + Orthophosphate + N6-(1,2-Dicarboxyethyl)-AMP (R01135, EC 6.3.4.4). Catalysed by adenylosuccinate synthase: E5206_00960.
2) N6-(1,2-Dicarboxyethyl)-AMP => AMP. N6-(1,2-Dicarboxyethyl)-AMP <=> Fumarate + AMP (R01083, EC 4.3.2.2). Catalysed by adenylosuccinate lyase: purB (E5206_03675).
3) AMP <=> ADP. ATP + AMP <=> 2 ADP (R00127, EC 2.7.4.3). Catalysed by adenylate kinase: E5206_07150.
4) ADP <=> ATP. ATP + NDP <=> ADP + Nucleoside triphosphate (R00331, EC 2.7.4.6). Catalysed by nucleoside-diphosphate kinase: E5206_10580.

Adenine ribonucleotide degradation, AMP => Urate (module M00958, partly present)
1) AMP => IMP. Reaction R00181. No gene is listed for this step.
2) IMP => Inosine. IMP + H2O <=> Inosine + Orthophosphate (R01126, EC 3.1.3.5). Catalysed by 5'-nucleotidase: E5206_00225, E5206_10770; 5'-nucleotidase: E5206_00990.
3) From the substrate of step 1: AMP => Adenosine. AMP + H2O <=> Adenosine + Orthophosphate (R00183, EC 3.1.3.5). Catalysed by 5'-nucleotidase: E5206_00225, E5206_10770; 5'-nucleotidase: E5206_00990.
4) Adenosine => Inosine. Adenosine + H2O <=> Inosine + Ammonia (R01560, EC 3.5.4.4). Catalysed by adenosine deaminase: E5206_17570; purine-nucleoside/S-methyl-5'-thioadenosine phosphorylase / adenosine deaminase: E5206_15560.
5) Inosine <=> Hypoxanthine. Inosine + Orthophosphate <=> Hypoxanthine + alpha-D-Ribose 1-phosphate (R01863, EC 2.4.2.1). Catalysed by purine-nucleoside phosphorylase: E5206_17060; purine-nucleoside/S-methyl-5'-thioadenosine phosphorylase / adenosine deaminase: E5206_15560.
6) Hypoxanthine => Xanthine. Reaction R01768 or R01769. No gene is listed for this step.
7) Xanthine => Urate. Reaction R02103 or R02107. No gene is listed for this step.

Guanine ribonucleotide degradation, GMP => Urate (module M00959, partly present)
1) GMP => Guanosine. GMP + H2O <=> Guanosine + Orthophosphate (R01227, EC 3.1.3.5). Catalysed by 5'-nucleotidase: E5206_00225, E5206_10770; 5'-nucleotidase: E5206_00990.
2) Guanosine <=> Guanine. Guanosine + Orthophosphate <=> Guanine + alpha-D-Ribose 1-phosphate (R02147, EC 2.4.2.1). Catalysed by purine-nucleoside phosphorylase: E5206_17060; purine-nucleoside/S-methyl-5'-thioadenosine phosphorylase / adenosine deaminase: E5206_15560.
3) Guanine => Xanthine. Guanine + H2O <=> Xanthine + Ammonia (R01676, EC 3.5.4.3). Catalysed by guanine deaminase: E5206_16425.
4) Xanthine => Urate. Reaction R02103 or R02107. No gene is listed for this step.

Further reactions
Adenine <=> AMP. AMP + Diphosphate <=> Adenine + 5-Phospho-alpha-D-ribose 1-diphosphate (R00190, EC 2.4.2.7). Catalysed by adenine phosphoribosyltransferase: E5206_15900.
Adenine => Hypoxanthine. Adenine + H2O <=> Hypoxanthine + Ammonia (R01244, EC 3.5.4.2). Catalysed by adenine deaminase: E5206_18310.
Hypoxanthine => IMP. IMP + Diphosphate <=> Hypoxanthine + 5-Phospho-alpha-D-ribose 1-diphosphate (R01132, EC 2.4.2.8). Catalysed by hypoxanthine phosphoribosyltransferase: hpt (E5206_02175).
GMP => IMP. IMP + Ammonia + NADP+ <=> GMP + NADPH + H+ (R01134, EC 1.7.1.7). Catalysed by GMP reductase: E5206_08670.
dGTP => Deoxyguanosine. dGTP + H2O <=> Deoxyguanosine + Triphosphate (R01856, EC 3.1.5.1). Catalysed by dGTPase: E5206_16715.
dGMP => Deoxyguanosine. dGMP + H2O <=> Deoxyguanosine + Orthophosphate (R01968, EC 3.1.3.5). Catalysed by 5'-nucleotidase: E5206_00225, E5206_10770; 5'-nucleotidase: E5206_00990.
Deoxyguanosine <=> Guanine. Deoxyguanosine + Orthophosphate <=> Guanine + 2-Deoxy-D-ribose 1-phosphate (R01969, EC 2.4.2.1). Catalysed by purine-nucleoside phosphorylase: E5206_17060.
Guanine => GMP. GMP + Diphosphate <=> Guanine + 5-Phospho-alpha-D-ribose 1-diphosphate (R01229, EC 2.4.2.8). Catalysed by hypoxanthine phosphoribosyltransferase: hpt.
dGMP <=> dGDP. ATP + dGMP <=> ADP + dGDP (R02090, EC 2.7.4.8). Catalysed by guanylate kinase: E5206_11905.
Uracil => UMP. UMP + Diphosphate <=> Uracil + 5-Phospho-alpha-D-ribose 1-diphosphate (R00966, EC 2.4.2.9). Catalysed by uracil phosphoribosyltransferase: E5206_00395; pyrimidine operon attenuation protein / uracil phosphoribosyltransferase: pyrR (E5206_11865).
UMP => Uridine. UMP + H2O <=> Uridine + Orthophosphate (R00963, EC 3.1.3.5). Catalysed by 5'-nucleotidase: E5206_00225, E5206_10770; 5'-nucleotidase: E5206_00990.
Uridine => Uracil. Uridine + H2O <=> Uracil + D-Ribose (R01080, EC 3.2.2.3). Catalysed by inosine/uridine nucleosidase: E5206_01840.
CMP => Cytidine. CMP + H2O <=> Cytidine + Orthophosphate (R00511, EC 3.1.3.5). Catalysed by 5'-nucleotidase: E5206_00225, E5206_10770; 5'-nucleotidase: E5206_00990.
CMP <=> CDP. ATP + CMP <=> ADP + CDP (R00512, EC 2.7.4.25). Catalysed by CMP/dCMP kinase: cmk (E5206_15745).
Cytidine => Uridine. Cytidine + H2O <=> Uridine + Ammonia (R01878, EC 3.5.4.5). Catalysed by cytidine deaminase: E5206_17590.
dUMP => dUDP. ATP + dUMP <=> ADP + dUDP (R02098, EC 2.7.4.9). Catalysed by dTMP kinase: E5206_00010.
dUMP => Deoxyuridine. dUMP + H2O <=> Deoxyuridine + Orthophosphate (R02102, EC 3.1.3.5). Catalysed by 5'-nucleotidase: E5206_00225, E5206_10770; 5'-nucleotidase: E5206_00990.
Deoxyuridine => dUMP. ATP + Deoxyuridine <=> ADP + dUMP (R02099, EC 2.7.1.21). Catalysed by thymidine kinase: E5206_15300.
dCMP => Deoxycytidine. dCMP + H2O <=> Deoxycytidine + Orthophosphate (R01664, EC 3.1.3.5). Catalysed by 5'-nucleotidase: E5206_00225, E5206_10770; 5'-nucleotidase: E5206_00990.
dCMP <=> dCDP. ATP + dCMP <=> ADP + dCDP (R01665, EC 2.7.4.25). Catalysed by CMP/dCMP kinase: cmk.
Deoxycytidine => Deoxyuridine. Deoxycytidine + H2O <=> Deoxyuridine + Ammonia (R02485, EC 3.5.4.5). Catalysed by cytidine deaminase: E5206_17590.
dCTP => dUTP. dCTP + H2O <=> dUTP + Ammonia (R02325, EC 3.5.4.13). Catalysed by dCTP deaminase: E5206_04320.
dTMP => Thymidine. dTMP + H2O <=> Thymidine + Orthophosphate (R01569, EC 3.1.3.5). Catalysed by 5'-nucleotidase: E5206_00225, E5206_10770; 5'-nucleotidase: E5206_00990.
Thymidine => dTMP. ATP + Thymidine <=> ADP + dTMP (R01567, EC 2.7.1.21). Catalysed by thymidine kinase: E5206_15300.
Thymidine <=> Thymine. Thymidine + Orthophosphate <=> Thymine + 2-Deoxy-D-ribose 1-phosphate (R01570, EC 2.4.2.4). Catalysed by thymidine phosphorylase: E5206_17585.
dTTP => dTMP. dTTP + H2O <=> dTMP + Diphosphate (R11323, EC 3.6.1.-). Catalysed by nucleoside triphosphate pyrophosphatase: E5206_16980.
Inosine => Hypoxanthine. Inosine + H2O <=> Hypoxanthine + D-Ribose (R01770, EC 3.2.2.1, 3.2.2.2). Catalysed by purine nucleosidase: E5206_15215; inosine/uridine nucleosidase: E5206_01840.
Adenosine => Adenine. Adenosine + H2O <=> Adenine + D-Ribose (R01245, EC 3.2.2.1). Catalysed by purine nucleosidase: E5206_15215.
Adenosine <=> Adenine. Adenosine + Orthophosphate <=> Adenine + alpha-D-Ribose 1-phosphate (R01561, EC 2.4.2.1). Catalysed by purine-nucleoside phosphorylase: E5206_17060; purine-nucleoside/S-methyl-5'-thioadenosine phosphorylase / adenosine deaminase: E5206_15560.
Xanthine => Xanthosine 5'-phosphate. Xanthosine 5'-phosphate + Diphosphate <=> Xanthine + 5-Phospho-alpha-D-ribose 1-diphosphate (R02142, EC 2.4.2.8). Catalysed by hypoxanthine phosphoribosyltransferase: hpt.
Xanthosine 5'-phosphate => Xanthosine. Xanthosine 5'-phosphate + H2O <=> Xanthosine + Orthophosphate (R02719, EC 3.1.3.5). Catalysed by 5'-nucleotidase: E5206_00225, E5206_10770; 5'-nucleotidase: E5206_00990.
Xanthosine => Xanthine. Xanthosine + H2O <=> Xanthine + D-Ribose (R02143, EC 3.2.2.1). Catalysed by purine nucleosidase: E5206_15215.
Xanthosine <=> Xanthine. Xanthosine + Orthophosphate <=> Xanthine + alpha-D-Ribose 1-phosphate (R02297, EC 2.4.2.1). Catalysed by purine-nucleoside phosphorylase: E5206_17060.
UTP => UMP. UTP + H2O <=> UMP + Diphosphate (R00662, EC 3.6.1.-). Catalysed by nucleoside triphosphate pyrophosphatase: E5206_16980.
CTP => CMP. CTP + H2O <=> CMP + Diphosphate (R00515, EC 3.6.1.-). Catalysed by nucleoside triphosphate pyrophosphatase: E5206_16980.
Guanosine => Guanine. Guanosine + H2O <=> Guanine + D-Ribose (R01677, EC 3.2.2.1). Catalysed by purine nucleosidase: E5206_15215.
XTP => Xanthosine 5'-phosphate. XTP + H2O <=> Xanthosine 5'-phosphate + Diphosphate (R02720, EC 3.6.1.66). Catalysed by XTP/dITP diphosphohydrolase: rdgB (E5206_09020).
dIDP <=> dITP. ATP + dIDP <=> ADP + dITP (R03530, EC 2.7.4.6). Catalysed by nucleoside-diphosphate kinase: E5206_10580.
dITP => 2'-Deoxyinosine 5'-phosphate. dITP + H2O <=> 2'-Deoxyinosine 5'-phosphate + Diphosphate (R03531, EC 3.6.1.66). Catalysed by XTP/dITP diphosphohydrolase: rdgB.
2'-Deoxyinosine 5'-phosphate => Deoxyinosine. 2'-Deoxyinosine 5'-phosphate + H2O <=> Deoxyinosine + Orthophosphate (R12958, EC 3.1.3.5). Catalysed by 5'-nucleotidase: E5206_00225, E5206_10770; 5'-nucleotidase: E5206_00990.
Deoxyinosine <=> Hypoxanthine. Deoxyinosine + Orthophosphate <=> Hypoxanthine + 2-Deoxy-D-ribose 1-phosphate (R02748, EC 2.4.2.1). Catalysed by purine-nucleoside phosphorylase: E5206_17060.
IDP <=> ITP. ATP + IDP <=> ADP + ITP (R00722, EC 2.7.4.6). Catalysed by nucleoside-diphosphate kinase: E5206_10580.
dAMP <=> dADP. ATP + dAMP <=> ADP + dADP (R01547, EC 2.7.4.3). Catalysed by adenylate kinase: E5206_07150.
dAMP => Deoxyadenosine. dAMP + H2O <=> Deoxyadenosine + Orthophosphate (R02088, EC 3.1.3.5). Catalysed by 5'-nucleotidase: E5206_00225, E5206_10770; 5'-nucleotidase: E5206_00990.
Deoxyadenosine => Deoxyinosine. Deoxyadenosine + H2O <=> Deoxyinosine + Ammonia (R02556, EC 3.5.4.4). Catalysed by adenosine deaminase: E5206_17570.
Deoxyadenosine <=> Adenine. Deoxyadenosine + Orthophosphate <=> Adenine + 2-Deoxy-D-ribose 1-phosphate (R02557, EC 2.4.2.1). Catalysed by purine-nucleoside phosphorylase: E5206_17060.

Modules complete in this genome
Adenine ribonucleotide biosynthesis, IMP => ADP,ATP (M00049)
Guanine ribonucleotide biosynthesis, IMP => GDP,GTP (M00050)
Pyrimidine ribonucleotide biosynthesis, UMP => UDP/UTP,CDP/CTP (M00052)
Deoxyribonucleotide biosynthesis, ADP/GDP/CDP/UDP => dATP/dGTP/dCTP/dUTP (M00053)
Pyrimidine deoxyribonucleotide biosynthesis, UDP => dTTP (M00938)
